One subsystem of SRR9274813.asm1 (Gibbons-Lab/2021_microbiome_course_data), a genome-scale metabolic model of an organism or community that the file does not name: 8 reactions and 2 genes.
The model file names no subsystems; reactions are grouped by the subsystem or pathway that their identifiers have in BiGG, VMH, KEGG or MetaCyc, so a group may be only a fragment of its pathway.

reaction | equation | compartment | EC | gene rule | PMID
NADH hydratase | H2O + NADH => (R)-NADHX | cytosol | - | k141_39_131 (can also be spontaneous) | -
NADHX epimerase | Adenosine 5'-(3-{5-[(2S)-5-carbamoyl-2-hydroxy-3,4-dihydropyridin-1-yl]-5-deoxy-?-D-ribofuranosyl} dihydrogen diphosphate) <=> (R)-NADHX | cytosol | - | k141_21_42 | -
NADH hydratase | H2O + NADH => Adenosine 5'-(3-{5-[(2S)-5-carbamoyl-2-hydroxy-3,4-dihydropyridin-1-yl]-5-deoxy-?-D-ribofuranosyl} dihydrogen diphosphate) | cytosol | - | k141_39_131 (can also be spontaneous) | -
NADHX dehydratase | ADP + Adenosine 5'-(3-{5-[(2S)-5-carbamoyl-2-hydroxy-3,4-dihydropyridin-1-yl]-5-deoxy-?-D-ribofuranosyl} dihydrogen diphosphate) => AMP + H+ + NADH + Phosphate | cytosol | - | k141_21_42 | -
NADPH hydratase | H2O + NADPH => (R)-NADPHX | cytosol | - | k141_39_131 (can also be spontaneous) | -
NADPHX epimerase | (R)-NADPHX <=> (S)-NADPHX | cytosol | - | k141_21_42 | -
NADPHX dehydratase | ADP + (S)-NADPHX => AMP + H+ + NADPH + Phosphate | cytosol | - | k141_21_42 | -
NADPH hydratase | H2O + NADPH => (S)-NADPHX | cytosol | - | k141_39_131 (can also be spontaneous) | -

Subsystem: Metabolite Repair